A KEGG organism pathway
Organism: Dysgonomonas sp. HDW5B (Prokaryotes > Bacteria > Bacteroidota > Dysgonomonas)
Projected from a reference pathway through KEGG orthologs, so not all of it need apply to this organism.
Only part of this genome's gene assignments is listed here.

## Interactions and regulation (reference wiring, genes placed by orthology)
- Key: -> activation, -| inhibition, => induced expression, =| repressed expression, --- binding, -+- dissociation, ..> indirect effect, -/- lost interaction, ... state change.
- lpxA -> KDO2-lipid A

## Genes
- lpxA (G7051_09315): acyl-ACP--UDP-N-acetylglucosamine O-acyltransferase [K00677; EC 2.3.1.129]
- G7051_02280: N-acetylmuramoyl-L-alanine amidase [K01448; EC 3.5.1.28]

This pathway is Cationic antimicrobial peptide (CAMP) resistance - Dysgonomonas sp. HDW5B.
KEGG pathway dyh01503
Class: Human Diseases > Drug resistance: antimicrobial
